iJL208 with inactive CHTNDAe (jclachance/iJL208): genome-scale metabolic model of an organism or community that the file does not name
File iJL208_2019_09_10_12:08:00.json in the GitHub repository jclachance/iJL208.

The model has 360 reactions, 345 metabolites and 201 genes. Metabolites by compartment: cytosol 262, extracellular space 83.

Subsystems (reactions, genes):
- Extracellular exchange: 81, 0
- Transport: 64, 42
- Nucleotide Salvage Pathway: 62, 31
- tRNA Charging: 22, 26
- Amino acid salvage: 17, 7
- Cofactor and Prosthetic Group Biosynthesis: 16, 14
- Membrane Lipid Metabolism: 15, 13
- Inorganic Ion Transport and Metabolism: 14, 11
- Glycolysis/Gluconeogenesis: 12, 15
- Alternate Carbon Metabolism: 11, 13
- Cell Enveloppe Biosynthesis: 10, 4
- Reactions with no subsystem: 8, 2
- Glycerophospholipid Metabolism: 5, 4
- Folate Metabolism: 5, 3
- Pentose Phosphate Pathway: 5, 5
- Pyruvate Metabolism: 3, 3
- Intracellular demand: 3, 0
- Oxydoreduction balance: 3, 2
- Biomass and maintenance functions: 1, 0
- Energy Metabolism: 1, 8
- Sulfur Metabolism: 1, 1
- Exchange and demand reactions: 1, 0

Biomass reaction Biomass objective function: 0.501149 L-Alanyl-tRNA(Ala) + 0.10969 L-Arginyl-tRNA(Arg) + 0.237151 L-Asparaginyl-tRNA(Asn) + 0.215942 L-Aspartyl-tRNA(Asp) + 0.264309 ATP + 0.100758 CTP + 0.0225456 L-Cysteinyl-tRNA(Cys) + 0.0181164 dATP + 0.00726675 dCTP + 0.00638056 dGTP + 0.018655 dTTP + 0.286069 L-Glutamyl-tRNA(Glu) + 0.524201 Glycyl-tRNA(Gly) + 0.116568 GTP + 0.0462917 L-Histidyl-tRNA(His) + 0.349182 L-Isoleucyl-tRNA(Ile) + 0.33252 L-Leucyl-tRNA(Leu) + 0.373455 L-Lysine-tRNA (Lys) + 0.0884883 L-Methionyl-tRNA (Met) + 0.11983 L-Phenylalanyl-tRNA(Phe) + 0.137718 L-Prolyl-tRNA(Pro) + 0.303266 L-Seryl-tRNA(Ser) + 0.266496 L-Threonyl-tRNA(Thr) + 0.0167442 L-Tryptophanyl-tRNA(Trp) + 0.0821225 L-Tyrosyl-tRNA(Tyr) + 0.211314 UTP + 0.331687 L-Valyl-tRNA(Val) => 0.692949 Diphosphate + 0.501149 tRNA(Ala) + 0.10969 tRNA(Arg) + 0.237151 tRNA(Asn) + 0.215942 tRNA(Asp) + 0.0225456 tRNA(Cys) + 0.286069 tRNA (Glu) + 0.524201 tRNA(Gly) + 0.0462917 tRNA(His) + 0.349182 tRNA(Ile) + 0.33252 tRNA(Leu) + 0.373455 tRNA(Lys) + 0.0884883 tRNA(Met) + 0.11983 tRNA(Phe) + 0.137718 tRNA(Pro) + 0.303266 tRNA(Ser) + 0.266496 tRNA(Thr) + 0.0167442 tRNA(Trp) + 0.0821225 tRNA(Tyr) + 0.331687 tRNA(Val)

Biomass reaction Biomass objective function: 0.501149 L-Alanyl-tRNA(Ala) + 0.10969 L-Arginyl-tRNA(Arg) + 0.237151 L-Asparaginyl-tRNA(Asn) + 0.215942 L-Aspartyl-tRNA(Asp) + 5.26431 ATP + 0.022683 Calcium + 0.0256421 Chloride + 0.0154258 Co2+ + 0.100758 CTP + 0.0225456 L-Cysteinyl-tRNA(Cys) + 0.0181164 dATP + 0.00726675 dCTP + 0.00638056 dGTP + 0.018655 dTTP + 0.286069 L-Glutamyl-tRNA(Glu) + 0.524201 Glycyl-tRNA(Gly) + 0.116568 GTP + 5 H2O + 0.0462917 L-Histidyl-tRNA(His) + 0.349182 L-Isoleucyl-tRNA(Ile) + 0.0232514 potassium + 0.33252 L-Leucyl-tRNA(Leu) + 0.373455 L-Lysine-tRNA (Lys) + 0.0884883 L-Methionyl-tRNA (Met) + 0.0374035 magnesium + 0.0165476 Mn2+ + 0.00568403 Molybdate + 0.0395433 Sodium + 0.01 Nicotinamide adenine dinucleotide + 0.01 Nicotinamide adenine dinucleotide - reduced + 0.01 Nicotinamide adenine dinucleotide phosphate + 0.01 Nicotinamide adenine dinucleotide phosphate - reduced + 0.0503974 Ammonium + 0.0154888 Nickel + 0.11983 L-Phenylalanyl-tRNA(Phe) + 0.137718 L-Prolyl-tRNA(Pro) + 0.303266 L-Seryl-tRNA(Ser) + 0.266496 L-Threonyl-tRNA(Thr) + 0.0167442 L-Tryptophanyl-tRNA(Trp) + 0.0821225 L-Tyrosyl-tRNA(Tyr) + 0.211314 UTP + 0.331687 L-Valyl-tRNA(Val) + 0.0138986 Zinc => 5 ADP + 5 H+ + 5 Phosphate + 0.0504187 Diphosphate + 0.501149 tRNA(Ala) + 0.10969 tRNA(Arg) + 0.237151 tRNA(Asn) + 0.215942 tRNA(Asp) + 0.0225456 tRNA(Cys) + 0.286069 tRNA (Glu) + 0.524201 tRNA(Gly) + 0.0462917 tRNA(His) + 0.349182 tRNA(Ile) + 0.33252 tRNA(Leu) + 0.373455 tRNA(Lys) + 0.0884883 tRNA(Met) + 0.11983 tRNA(Phe) + 0.137718 tRNA(Pro) + 0.303266 tRNA(Ser) + 0.266496 tRNA(Thr) + 0.0167442 tRNA(Trp) + 0.0821225 tRNA(Tyr) + 0.331687 tRNA(Val)